Pathway: RNA degradation - Streptomyces sp. Sge12
KEGG pathway stsg03018
Organism: Streptomyces sp. Sge12 (Prokaryotes > Bacteria > Actinomycetota > Streptomyces)
Genes are placed on KEGG's reference pathway by orthology. The organism may not use every step.
Only part of this genome's gene assignments is listed here.
Class: Genetic Information Processing > Folding, sorting and degradation

Genes:
* B6R96_19770: molecular chaperone GroEL [K04077; EC 5.6.1.7]
